Transport, Inner Membrane in an organism or community that the file does not name (part 2 of 2)
Subsystem of SRR9274903.asm1 (Gibbons-Lab/2021_microbiome_course_data), a genome-scale metabolic model of an organism or community that the file does not name. It holds 215 reactions and 74 genes.
The model file names no subsystems; reactions are grouped by the subsystem or pathway that their identifiers have in BiGG, VMH, KEGG or MetaCyc, so a group may be only a fragment of its pathway.

reaction | equation | compartment | EC | gene rule | PMID
PA140abcpp: Phosphatidate transport via ABC system (n-C14:0, periplasm) | ATP [cytosol] + H2O [cytosol] + 1,2-ditetradecanoyl-sn-glycerol 3-phosphate [cytosol] -> ADP [cytosol] + H+ [cytosol] + 1,2-ditetradecanoyl-sn-glycerol 3-phosphate [periplasm] + Phosphate [cytosol] | several | - | k141_243_41 | -
PA141abcpp: Phosphatidate transport via ABC system (n-C14:1, periplasm) | ATP [cytosol] + H2O [cytosol] + 1,2-ditetradec-7-enoyl-sn-glycerol 3-phosphate [cytosol] -> ADP [cytosol] + H+ [cytosol] + 1,2-ditetradec-7-enoyl-sn-glycerol 3-phosphate [periplasm] + Phosphate [cytosol] | several | - | k141_243_41 | -
PA160abcpp: Phosphatidate transport via ABC system (n-C16:0, periplasm) | ATP [cytosol] + H2O [cytosol] + 1,2-dihexadecanoyl-sn-glycerol 3-phosphate [cytosol] -> ADP [cytosol] + H+ [cytosol] + 1,2-dihexadecanoyl-sn-glycerol 3-phosphate [periplasm] + Phosphate [cytosol] | several | - | k141_243_41 | -
PA161abcpp: Phosphatidate transport via ABC system (n-C16:1, periplasm) | ATP [cytosol] + H2O [cytosol] + 1,2-dihexadec-9-enoyl-sn-glycerol 3-phosphate [cytosol] -> ADP [cytosol] + H+ [cytosol] + 1,2-dihexadec-9-enoyl-sn-glycerol 3-phosphate [periplasm] + Phosphate [cytosol] | several | - | k141_243_41 | -
PA180abcpp: Phosphatidate transport via ABC system (n-C18:0, periplasm) | ATP [cytosol] + H2O [cytosol] + 1,2-dioctadecanoyl-sn-glycerol 3-phosphate [cytosol] -> ADP [cytosol] + H+ [cytosol] + 1,2-dioctadecanoyl-sn-glycerol 3-phosphate [periplasm] + Phosphate [cytosol] | several | - | k141_243_41 | -
PA181abcpp: Phosphatidate transport via ABC system (n-C18:1, periplasm) | ATP [cytosol] + H2O [cytosol] + 1,2-dioctadec-11-enoyl-sn-glycerol 3-phosphate [cytosol] -> ADP [cytosol] + H+ [cytosol] + 1,2-dioctadec-11-enoyl-sn-glycerol 3-phosphate [periplasm] + Phosphate [cytosol] | several | - | k141_243_41 | -
PE120abcpp: Phosphatidylethanolamine transport via ABC system (n-C12:0, periplasm) | ATP [cytosol] + H2O [cytosol] + Phosphatidylethanolamine (didodecanoyl, n-C12:0) [cytosol] -> ADP [cytosol] + H+ [cytosol] + Phosphatidylethanolamine (didodecanoyl, n-C12:0) [periplasm] + Phosphate [cytosol] | several | - | k141_243_41 | -
PE140abcpp: Phosphatidylethanolamine transport via ABC system (n-C14:0, periplasm) | ATP [cytosol] + H2O [cytosol] + Phosphatidylethanolamine (ditetradecanoyl, n-C14:0) [cytosol] -> ADP [cytosol] + H+ [cytosol] + Phosphatidylethanolamine (ditetradecanoyl, n-C14:0) [periplasm] + Phosphate [cytosol] | several | - | k141_243_41 | -
PE141abcpp: Phosphatidylethanolamine transport via ABC system (n-C14:1, periplasm) | ATP [cytosol] + H2O [cytosol] + Phosphatidylethanolamine (ditetradec-7-enoyl, n-C14:1) [cytosol] -> ADP [cytosol] + H+ [cytosol] + Phosphatidylethanolamine (ditetradec-7-enoyl, n-C14:1) [periplasm] + Phosphate [cytosol] | several | - | k141_243_41 | -
PE160abcpp: Phosphatidylethanolamine transport via ABC system (n-C16:0, periplasm) | ATP [cytosol] + H2O [cytosol] + Phosphatidylethanolamine (dihexadecanoyl, n-C16:0) [cytosol] -> ADP [cytosol] + H+ [cytosol] + Phosphatidylethanolamine (dihexadecanoyl, n-C16:0) [periplasm] + Phosphate [cytosol] | several | - | k141_243_41 | -
PE161abcpp: Phosphatidylethanolamine transport via ABC system (n-C16:1, periplasm) | ATP [cytosol] + H2O [cytosol] + Phosphatidylethanolamine (dihexadec-9enoyl, n-C16:1) [cytosol] -> ADP [cytosol] + H+ [cytosol] + Phosphatidylethanolamine (dihexadec-9enoyl, n-C16:1) [periplasm] + Phosphate [cytosol] | several | - | k141_243_41 | -
PE180abcpp: Phosphatidylethanolamine transport via ABC system (n-C18:0, periplasm) | ATP [cytosol] + H2O [cytosol] + Phosphatidylethanolamine (dioctadecanoyl, n-C18:0) [cytosol] -> ADP [cytosol] + H+ [cytosol] + Phosphatidylethanolamine (dioctadecanoyl, n-C18:0) [periplasm] + Phosphate [cytosol] | several | - | k141_243_41 | -
PE181abcpp: Phosphatidylethanolamine transport via ABC system (n-C18:1, periplasm) | ATP [cytosol] + H2O [cytosol] + Phosphatidylethanolamine (dioctadec-11-enoyl, n-C18:1) [cytosol] -> ADP [cytosol] + H+ [cytosol] + Phosphatidylethanolamine (dioctadec-11-enoyl, n-C18:1) [periplasm] + Phosphate [cytosol] | several | - | k141_243_41 | -
PG120abcpp: Phosphatidylglycerol transport via ABC system (n-C12:0, periplasm) | ATP [cytosol] + H2O [cytosol] + Phosphatidylglycerol (didodecanoyl, n-C12:0) [cytosol] -> ADP [cytosol] + H+ [cytosol] + Phosphatidylglycerol (didodecanoyl, n-C12:0) [periplasm] + Phosphate [cytosol] | several | - | k141_243_41 | -
PG140abcpp: Phosphatidylglycerol transport via ABC system (n-C14:0, periplasm) | ATP [cytosol] + H2O [cytosol] + Phosphatidylglycerol (ditetradecanoyl, n-C14:0) [cytosol] -> ADP [cytosol] + H+ [cytosol] + Phosphatidylglycerol (ditetradecanoyl, n-C14:0) [periplasm] + Phosphate [cytosol] | several | - | k141_243_41 | -
PG141abcpp: Phosphatidylglycerol transport via ABC system (n-C14:1, periplasm) | ATP [cytosol] + H2O [cytosol] + Phosphatidylglycerol (ditetradec-7-enoyl, n-C14:1) [cytosol] -> ADP [cytosol] + H+ [cytosol] + Phosphatidylglycerol (ditetradec-7-enoyl, n-C14:1) [periplasm] + Phosphate [cytosol] | several | - | k141_243_41 | -
PG160abcpp: Phosphatidylglycerol transport via ABC system (n-C16:0, periplasm) | ATP [cytosol] + H2O [cytosol] + Phosphatidylglycerol (dihexadecanoyl, n-C16:0) [cytosol] -> ADP [cytosol] + H+ [cytosol] + Phosphatidylglycerol (dihexadecanoyl, n-C16:0) [periplasm] + Phosphate [cytosol] | several | - | k141_243_41 | -
PG161abcpp: Phosphatidylglycerol transport via ABC system (n-C16:1, periplasm) | ATP [cytosol] + H2O [cytosol] + Phosphatidylglycerol (dihexadec-9-enoyl, n-C16:1) [cytosol] -> ADP [cytosol] + H+ [cytosol] + Phosphatidylglycerol (dihexadec-9-enoyl, n-C16:1) [periplasm] + Phosphate [cytosol] | several | - | k141_243_41 | -
PG180abcpp: Phosphatidylglycerol transport via ABC system (n-C18:0, periplasm) | ATP [cytosol] + H2O [cytosol] + Phosphatidylglycerol (dioctadecanoyl, n-C18:0) [cytosol] -> ADP [cytosol] + H+ [cytosol] + Phosphatidylglycerol (dioctadecanoyl, n-C18:0) [periplasm] + Phosphate [cytosol] | several | - | k141_243_41 | -
PG181abcpp: Phosphatidylglycerol transport via ABC system (n-C18:1, periplasm) | ATP [cytosol] + H2O [cytosol] + Phosphatidylglycerol (dioctadec-11-enoyl, n-C18:1) [cytosol] -> ADP [cytosol] + H+ [cytosol] + Phosphatidylglycerol (dioctadec-11-enoyl, n-C18:1) [periplasm] + Phosphate [cytosol] | several | - | k141_243_41 | -
PGP120abcpp: Phosphatidylglycerophosphate transport via ABC system (n-C12:0, periplasm) | ATP [cytosol] + H2O [cytosol] + Phosphatidylglycerophosphate (didodecanoyl, n-C12:0) [cytosol] -> ADP [cytosol] + H+ [cytosol] + Phosphatidylglycerophosphate (didodecanoyl, n-C12:0) [periplasm] + Phosphate [cytosol] | several | - | k141_243_41 | -
PGP140abcpp: Phosphatidylglycerophosphate transport via ABC system (n-C14:0, periplasm) | ATP [cytosol] + H2O [cytosol] + Phosphatidylglycerophosphate (ditetradecanoyl, n-C14:0) [cytosol] -> ADP [cytosol] + H+ [cytosol] + Phosphatidylglycerophosphate (ditetradecanoyl, n-C14:0) [periplasm] + Phosphate [cytosol] | several | - | k141_243_41 | -
PGP141abcpp: Phosphatidylglycerophosphate transport via ABC system (n-C14:1, periplasm) | ATP [cytosol] + H2O [cytosol] + Phosphatidylglycerophosphate (ditetradec-7-enoyl, n-C14:1) [cytosol] -> ADP [cytosol] + H+ [cytosol] + Phosphatidylglycerophosphate (ditetradec-7-enoyl, n-C14:1) [periplasm] + Phosphate [cytosol] | several | - | k141_243_41 | -
PGP160abcpp: Phosphatidylglycerophosphate transport via ABC system (n-C16:0, periplasm) | ATP [cytosol] + H2O [cytosol] + Phosphatidylglycerophosphate (dihexadecanoyl, n-C16:0) [cytosol] -> ADP [cytosol] + H+ [cytosol] + Phosphatidylglycerophosphate (dihexadecanoyl, n-C16:0) [periplasm] + Phosphate [cytosol] | several | - | k141_243_41 | -
PGP161abcpp: Phosphatidylglycerophosphate transport via ABC system (n-C16:1, periplasm) | ATP [cytosol] + H2O [cytosol] + Phosphatidylglycerophosphate (dihexadec-9-enoyl, n-C16:1) [cytosol] -> ADP [cytosol] + H+ [cytosol] + Phosphatidylglycerophosphate (dihexadec-9-enoyl, n-C16:1) [periplasm] + Phosphate [cytosol] | several | - | k141_243_41 | -
PGP180abcpp: Phosphatidylglycerophosphate transport via ABC system (n-C18:0, periplasm) | ATP [cytosol] + H2O [cytosol] + Phosphatidylglycerophosphate (dioctadecanoyl, n-C18:0) [cytosol] -> ADP [cytosol] + H+ [cytosol] + Phosphatidylglycerophosphate (dioctadecanoyl, n-C18:0) [periplasm] + Phosphate [cytosol] | several | - | k141_243_41 | -
PGP181abcpp: Phosphatidylglycerophosphate transport via ABC system (n-C18:1, periplasm) | ATP [cytosol] + H2O [cytosol] + Phosphatidylglycerophosphate (dioctadec-11-enoyl, n-C18:1) [cytosol] -> ADP [cytosol] + H+ [cytosol] + Phosphatidylglycerophosphate (dioctadec-11-enoyl, n-C18:1) [periplasm] + Phosphate [cytosol] | several | - | k141_243_41 | -
PIt7ipp: Phosphate transport in via three Na+ symporter (periplasm) | 3 Sodium [periplasm] + Phosphate [periplasm] -> 3 Sodium [cytosol] + Phosphate [cytosol] | several | - | k141_408_13 | -
PPA_1pp: Inorganic diphosphatase (one proton translocation) (periplasm) | H2O [cytosol] + Diphosphate [cytosol] -> H+ [periplasm] + 2 Phosphate [cytosol] | several | 3.6.1.1 | k141_243_79 | -
PPAt2pp: H+/Propionate symporter (periplasm) | H+ [periplasm] + Propionate (n-C3:0) [periplasm] -> H+ [cytosol] + Propionate (n-C3:0) [cytosol] | several | - | - | -
PPOHt2pp: Propanol transport in via proton symport (periplasm) | H+ [periplasm] + 1-Propanol [periplasm] -> H+ [cytosol] + 1-Propanol [cytosol] | several | - | - | -
PROGLYabcpp: L-Prolinylglycine (Pro-Gly) transport via ABC system (periplasm) | ATP [cytosol] + H2O [cytosol] + L-Prolinylglycine [periplasm] -> ADP [cytosol] + H+ [cytosol] + Phosphate [cytosol] + L-Prolinylglycine [cytosol] | several | - | - | -
PROabcpp: L-proline transport via ABC system (periplasm) | ATP [cytosol] + H2O [cytosol] + L-Proline [periplasm] -> ADP [cytosol] + H+ [cytosol] + Phosphate [cytosol] + L-Proline [cytosol] | several | - | k141_540_146 or k141_565_21 or k141_802_92 | -
PTRCabcpp: Putrescine transport via ABC system (periplasm) | ATP [cytosol] + H2O [cytosol] + Putrescine [periplasm] -> ADP [cytosol] + H+ [cytosol] + Phosphate [cytosol] + Putrescine [cytosol] | several | 3.6.3.31 | k141_731_36 or (k141_731_33 and k141_731_34) or (k141_731_34 and k141_731_36) or (k141_243_74 and k141_731_33 and k141_731_34) or (k141_243_74 and k141_731_34 and k141_731_35) or (k141_731_33 and k141_731_34 and k141_731_36) or (k141_731_34 and k141_731_35 and k141_731_36) or (k141_243_74 and k141_731_33 and k141_731_34 and k141_731_35) or (k141_731_33 and k141_731_34 and k141_731_35 and k141_731_36) | -
PTRCt2pp: Putrescine transport in via proton symport | H+ [periplasm] + Putrescine [periplasm] -> H+ [cytosol] + Putrescine [cytosol] | several | - | k141_623_50 | -
PYRt2rpp: Pyruvate reversible transport via proton symport (periplasm) | H+ [periplasm] + Pyruvate [periplasm] -> H+ [cytosol] + Pyruvate [cytosol] | several | - | - | -
P_XYLtpp: P methyltoluene passive diffusion | P-methyltoluene [periplasm] -> P-methyltoluene [cytosol] | several | - | - | -
RHA50tpp: R 3 Hydroxy acid transport diffusion C50   periplasm | 3 Hydroxypentanoic acid [periplasm] <-> 3 Hydroxypentanoic acid [cytosol] | several | - | - | -
RHA70tpp: R 3 Hydroxy acid transport diffusion C70   periplasm | 3 hydroxyheptanoic acid [periplasm] <-> 3 hydroxyheptanoic acid [cytosol] | several | - | - | -
RHAP50tpp: R 3 Hydroxyphenyl acid transport diffusion C50   periplasm | 3 Hydroxy 5 phenylpentanoic acic [periplasm] <-> 3 Hydroxy 5 phenylpentanoic acic [cytosol] | several | - | - | -
RHAP60tpp: R 3 Hydroxyphenyl acid transport diffusion C60   periplasm | 3 Hydroxy 6 phenylhexanoic acid [periplasm] <-> 3 Hydroxy 6 phenylhexanoic acid [cytosol] | several | - | - | -
RHAP70tpp: R 3 Hydroxyphenyl acid transport diffusion C70   periplasm | 3 Hydroxy 7 phenylheptanoic acid [periplasm] <-> 3 Hydroxy 7 phenylheptanoic acid [cytosol] | several | - | - | -
RHAP80tpp: R 3 Hydroxyphenyl acid transport diffusion C80   periplasm | 3 Hydroxy 8 phenyloctanoic acid [periplasm] <-> 3 Hydroxy 8 phenyloctanoic acid [cytosol] | several | - | - | -
RIBabcpp: D-ribose transport via ABC system (periplasm) | ATP [cytosol] + H2O [cytosol] + D-Ribose [periplasm] -> ADP [cytosol] + H+ [cytosol] + Phosphate [cytosol] + D-Ribose [cytosol] | several | 3.6.3.17 | k141_1003_12 or k141_243_74 or k141_766_93 | -
RMNtpp: L-rhamnose transport via proton symport (periplasm) | H+ [periplasm] + L-Rhamnose [periplasm] -> H+ [cytosol] + L-Rhamnose [cytosol] | several | - | k141_802_79 | -
SALCHS4abcpp: Salmochelin S4 transport via ABC system periplasm | ATP [cytosol] + H2O [cytosol] + Salmochelin-S4 [cytosol] -> ADP [cytosol] + H+ [cytosol] + Phosphate [cytosol] + Salmochelin-S4 [periplasm] | several | - | k141_243_41 | -
SALCHSXtpp: Salmochelin SX facilitated transport periplasm | Salmochelin-SX [periplasm] <-> Salmochelin-SX [cytosol] | several | - | - | -
SO3abcpp: Sulfite transport via ABC system (periplasm) | ATP [cytosol] + H2O [cytosol] + Sulfite [periplasm] -> ADP [cytosol] + H+ [cytosol] + Phosphate [cytosol] + Sulfite [cytosol] | several | - | k141_565_23 | -
SO4t4pp_1: Sulfate transport via sodium symport | Sodium [periplasm] + Sulfate [periplasm] -> Sodium [cytosol] + Sulfate [cytosol] | several | - | k141_953_167 | -
SPMDabcpp: Spermidine transport via ABC system (periplasm) | ATP [cytosol] + H2O [cytosol] + Spermidine [periplasm] -> ADP [cytosol] + H+ [cytosol] + Phosphate [cytosol] + Spermidine [cytosol] | several | 3.6.3.31 | k141_731_36 or (k141_731_34 and k141_731_36) or (k141_731_34 and k141_731_35 and k141_731_36) | -
SUCptspp: Sucrose transport via PEP:Pyr  (periplasm) | Phosphoenolpyruvate [cytosol] + Sucrose [periplasm] -> Pyruvate [cytosol] + Sucrose 6-phosphate [cytosol] | several | - | k141_801_125 | -
TARTt2_3pp: D-tartrate transport via proton symport (3 H) (periplasm) | 3 H+ [periplasm] + D-tartrate [periplasm] -> 3 H+ [cytosol] + D-tartrate [cytosol] | several | - | k141_752_13 | -
TAURabcpp: Taurine transport via ABC system (periplasm) | ATP [cytosol] + H2O [cytosol] + Taurine [periplasm] -> ADP [cytosol] + H+ [cytosol] + Phosphate [cytosol] + Taurine [cytosol] | several | 3.6.3.36 | k141_525_13 or k141_766_12 | -
THMDt2pp: Thymidine transport in via proton symport (periplasm) | H+ [periplasm] + Thymidine [periplasm] -> H+ [cytosol] + Thymidine [cytosol] | several | - | k141_953_139 | -
THRabcpp: L-threonine transport via ABC system (periplasm) | ATP [cytosol] + H2O [cytosol] + L-Threonine [periplasm] -> ADP [cytosol] + H+ [cytosol] + Phosphate [cytosol] + L-Threonine [cytosol] | several | - | k141_565_21 or (k141_565_21 and k141_766_93) or (k141_565_21 and k141_953_143) | -
TNTtpp: Trinitrotoluene transport via diffusion  periplasm to cytosol  irreversible | 2 4 6 Trinitrotoluene [periplasm] -> 2 4 6 Trinitrotoluene [cytosol] | several | - | - | -
TOLtpp: Toluene transport via diffusion | Toluene [periplasm] -> Toluene [cytosol] | several | - | - | -
TREptspp: Trehalose transport via PEP:Pyr PTS (periplasm) | Phosphoenolpyruvate [cytosol] + Trehalose [periplasm] -> Pyruvate [cytosol] + Alpha,alpha'-Trehalose 6-phosphate [cytosol] | several | 2.7.1.69 | k141_801_125 | -
TTRCYCt2pp: Tetracycline transport | H+ [periplasm] + Tetracycline [periplasm] -> H+ [cytosol] + Tetracycline [cytosol] | several | - | - | -
UREAtpp: Urea transport via facilitate diffusion (periplasm) | Urea [periplasm] <-> Urea [cytosol] | several | - | k141_963_80 | -
URIt2pp: Uridine transport in via proton symport (periplasm) | H+ [periplasm] + Uridine [periplasm] -> H+ [cytosol] + Uridine [cytosol] | several | - | k141_953_139 | -
VALabcpp: L-valine transport via ABC system (periplasm) | ATP [cytosol] + H2O [cytosol] + L-Valine [periplasm] -> ADP [cytosol] + H+ [cytosol] + Phosphate [cytosol] + L-Valine [cytosol] | several | - | k141_379_85 or k141_565_21 or k141_802_92 or (k141_565_21 and k141_766_93) or (k141_565_21 and k141_786_67) or (k141_565_21 and k141_953_143) | -
XTSNt2rpp: Xanthosine transport via proton symport (periplasm) | H+ [periplasm] + Xanthosine [periplasm] -> H+ [cytosol] + Xanthosine [cytosol] | several | - | k141_953_139 | -
XYLabcpp: D-xylose transport via ABC system (periplasm) | ATP [cytosol] + H2O [cytosol] + D-Xylose [periplasm] -> ADP [cytosol] + H+ [cytosol] + Phosphate [cytosol] + D-Xylose [cytosol] | several | - | k141_232_31 or (k141_232_31 and k141_379_85) | -
XYLt2pp: D-xylose transport in via proton symport (periplasm) | H+ [periplasm] + D-Xylose [periplasm] -> H+ [cytosol] + D-Xylose [cytosol] | several | - | k141_256_4 or k141_462_43 or k141_939_179 | -
AI2abcpp: Autoinducer-2 ABC transporter | ATP [cytosol] + H2O [cytosol] + (2R,4S)-2-methyl-2,3,3,4-tetrahydroxytetrahydrofuran [periplasm] -> ADP [cytosol] + H+ [cytosol] + (2R,4S)-2-methyl-2,3,3,4-tetrahydroxytetrahydrofuran [cytosol] + Phosphate [cytosol] | several | - | k141_766_93 | -
AI2tpp: Quorum signal AI-2 exporter | (2R,4S)-2-methyl-2,3,3,4-tetrahydroxytetrahydrofuran [cytosol] -> (2R,4S)-2-methyl-2,3,3,4-tetrahydroxytetrahydrofuran [periplasm] | several | - | - | -
ARBt2rpp: L-arabinose transport via proton symport (periplasm) | L-Arabinose [periplasm] + H+ [periplasm] -> L-Arabinose [cytosol] + H+ [cytosol] | several | - | k141_939_179 | -
ARBt3ipp: L-arabinose transport via proton antiport (periplasm) | L-Arabinose [cytosol] + H+ [periplasm] -> L-Arabinose [periplasm] + H+ [cytosol] | several | - | - | -
CD2t4pp: Cadmium (Cd+2) transport out via proton antiport (periplasm) | Cadmium [cytosol] + H+ [periplasm] + Potassium [periplasm] -> Cadmium [periplasm] + H+ [cytosol] + Potassium [cytosol] | several | - | k141_819_68 or (k141_446_10 and k141_819_68) | -
NH4t4pp: Ammonium transport out via K+ antiport (periplasm) | Potassium [cytosol] + Ammonium [periplasm] -> Potassium [periplasm] + Ammonium [cytosol] | several | - | k141_356_33 | -
COBALTt4pp: Cobalt transport out via proton antiporter (periplasm) | Co2+ [cytosol] + H+ [periplasm] + Potassium [periplasm] -> Co2+ [periplasm] + H+ [cytosol] + Potassium [cytosol] | several | - | k141_819_68 or (k141_446_10 and k141_819_68) | -
FE2t4pp: Iron(II) transport out via antiport (periplasm) | Fe2+ [cytosol] + H+ [periplasm] + Potassium [periplasm] -> Fe2+ [periplasm] + H+ [cytosol] + Potassium [cytosol] | several | - | k141_819_68 or (k141_446_10 and k141_819_68) | -
FE2Gabcpp: Iron (II) transport via ABC system (GTP) (periplasm) | Fe2+ [periplasm] + GTP [cytosol] + H2O [cytosol] -> Fe2+ [cytosol] + GDP [cytosol] + H+ [cytosol] + Phosphate [cytosol] | several | - | k141_540_114 | -
HKtpp: H+/K+ gastric/non-gastric P-ATPase and ABC ATPase (periplasm) | ATP [cytosol] + H2O [cytosol] + Potassium [periplasm] -> ADP [cytosol] + H+ [periplasm] + Potassium [cytosol] + Phosphate [cytosol] | several | 3.6.3.10, 3.6.3.12 | k141_476_50 and k141_476_51 and k141_476_52 | -
NI2t4pp: Nickel transport out via antiport (periplasm) | H+ [periplasm] + Potassium [periplasm] + Nickel [cytosol] -> H+ [cytosol] + Potassium [cytosol] + Nickel [periplasm] | several | - | k141_819_68 or (k141_446_10 and k141_819_68) | -
ZN2t4pp: Zinc transport out via antiport (periplasm) | H+ [periplasm] + Potassium [periplasm] + Zinc [cytosol] -> H+ [cytosol] + Potassium [cytosol] + Zinc [periplasm] | several | - | k141_819_68 or (k141_446_10 and k141_819_68) | -
CHLabcpp: Choline transport via ABC system (periplasm) | ATP [cytosol] + Choline [periplasm] + H2O [cytosol] -> ADP [cytosol] + Choline [cytosol] + H+ [cytosol] + Phosphate [cytosol] | several | - | k141_249_12 | -
CHLt3pp: Choline transport via proton antiport (periplasm) | Choline [cytosol] + H+ [periplasm] -> Choline [periplasm] + H+ [cytosol] | several | - | - | -
CRNDabcpp: D-carnitine transport via ABC system (periplasm) | ATP [cytosol] + D-Carnitine [periplasm] + H2O [cytosol] -> ADP [cytosol] + D-Carnitine [cytosol] + H+ [cytosol] + Phosphate [cytosol] | several | - | k141_540_146 | -
CRNt8pp: L-carnitine/D-carnitine antiporter (periplasm) | D-Carnitine [cytosol] + L-Carnitine [periplasm] -> D-Carnitine [periplasm] + L-Carnitine [cytosol] | several | - | - | -
CRO4abcpp: Chromate transport via ABC system (periplasm) | ATP [cytosol] + Chromate [periplasm] + H2O [cytosol] -> ADP [cytosol] + Chromate [cytosol] + H+ [cytosol] + Phosphate [cytosol] | several | - | k141_565_23 | -
CRO4t3pp: Chromate transport out via proton antiport (cytoplasm to periplasm) | Chromate [cytosol] + H+ [periplasm] -> Chromate [periplasm] + H+ [cytosol] | several | - | k141_1076_16 or (k141_1076_16 and k141_1102_104) | -
CYSabc2pp: L-cysteine export via ABC system (cytoplasm to periplasm) | ATP [cytosol] + L-Cysteine [cytosol] + H2O [cytosol] -> ADP [cytosol] + L-Cysteine [periplasm] + H+ [cytosol] + Phosphate [cytosol] | several | 3.6.3.21 | (k141_249_12 and k141_503_248) or (k141_503_247 and k141_752_27) | -
CYSabcpp: L-cysteine uptake via ABC system (periplasm) | ATP [cytosol] + L-Cysteine [periplasm] + H2O [cytosol] -> ADP [cytosol] + L-Cysteine [cytosol] + H+ [cytosol] + Phosphate [cytosol] | several | 3.6.3.21 | k141_565_23 | -
DARBt2rpp: D-arabinose transport via proton symport (periplasm) | D Arabinose [periplasm] + H+ [periplasm] -> D Arabinose [cytosol] + H+ [cytosol] | several | - | k141_939_179 | -
DARBt3ipp: D-arabinose transport via proton antiport (periplasm) | D Arabinose [cytosol] + H+ [periplasm] -> D Arabinose [periplasm] + H+ [cytosol] | several | - | - | -
GLYBabcpp: Glycine betaine transport via ABC system (periplasm) | ATP [cytosol] + Glycine betaine [periplasm] + H2O [cytosol] -> ADP [cytosol] + Glycine betaine [cytosol] + H+ [cytosol] + Phosphate [cytosol] | several | - | k141_249_12 or k141_540_146 | -
GLYBt3pp: Glycine betaine transport via proton antiport (periplasm) | Glycine betaine [cytosol] + H+ [periplasm] -> Glycine betaine [periplasm] + H+ [cytosol] | several | - | - | -
GLYt4pp: Glycine transport in via sodium symport (periplasm) | Glycine [periplasm] + Sodium [periplasm] -> Glycine [cytosol] + Sodium [cytosol] | several | - | k141_379_52 | -
GLYtpp: Glycine transport via facillitated diffusion | Glycine [cytosol] <-> Glycine [periplasm] | several | - | k141_963_80 | -
GSNt2pp: Guanosine transport in via proton symport (periplasm) | Guanosine [periplasm] + H+ [periplasm] -> Guanosine [cytosol] + H+ [cytosol] | several | - | k141_953_139 | -
GSNt3pp: Guanosine transport out via proton antiport (periplasm) | Guanosine [cytosol] + H+ [periplasm] -> Guanosine [periplasm] + H+ [cytosol] | several | - | k141_379_8 | -
INSt2pp: Inosine transport in via proton symport (periplasm) | H+ [periplasm] + Inosine [periplasm] -> H+ [cytosol] + Inosine [cytosol] | several | - | k141_953_139 | -
INSt3pp: Inosine transport out via proton antiport (perisplasm) | H+ [periplasm] + Inosine [cytosol] -> H+ [cytosol] + Inosine [periplasm] | several | - | k141_379_8 | -
LYSabcpp: L-lysine transport via ABC system (periplasm) | ATP [cytosol] + H2O [cytosol] + L-Lysine [periplasm] -> ADP [cytosol] + H+ [cytosol] + L-Lysine [cytosol] + Phosphate [cytosol] | several | 3.6.3.21 | k141_243_74 or k141_540_6 or k141_766_12 or k141_802_92 | -
LYSt3pp: L-lysine transport out via proton antiport (cytoplasm to periplasm) | H+ [periplasm] + L-Lysine [cytosol] -> H+ [cytosol] + L-Lysine [periplasm] | several | - | k141_503_9 | -
MN2tipp: Manganese transport in via permease (no H+) | Manganese [cytosol] -> Manganese [periplasm] | several | - | k141_331_58 | -
MNt2pp: Manganese (Mn+2) transport in via proton symport (periplasm) | H+ [periplasm] + Manganese [periplasm] -> H+ [cytosol] + Manganese [cytosol] | several | - | k141_1019_65 or k141_256_138 | -
PHEME2abcpp: Protoheme transport via ABC system  periplasm to cytosol | ATP [cytosol] + H2O [cytosol] + Protoheme [periplasm] -> ADP [cytosol] + H+ [cytosol] + Protoheme [cytosol] + Phosphate [cytosol] | several | - | k141_242_8 and k141_731_39 | -
PHEMEabcpp: Protoheme transport via ABC system (periplasm) | ATP [cytosol] + H2O [cytosol] + Protoheme [cytosol] -> ADP [cytosol] + H+ [cytosol] + Protoheme [periplasm] + Phosphate [cytosol] | several | 3.6.3.41 | k141_379_85 or k141_525_13 | -